One subsystem of AGORA2 Streptococcus pneumoniae GA49447, a genome-scale metabolic model of Streptococcus pneumoniae GA49447, version 2.01: 52 reactions and 21 genes.

1. CDP-glycerol polyglycerophosphate glycerophosphotransferase
   N-Acetyl-beta-D-mannosaminyl-1,4-N-acetyl-D- glucosaminyldiphosphoundecaprenol + 45 CDPglycerol ⇌ 45 CMP + 45 proton + Prenol-45n teichoic acid  (cytosol)
   MetaNetX MNXR28650

2. D-alanine-polyphosphoribitol ligase
   45 D-alanine + 45 ATP + Prenol-45n teichoic acid → 45 AMP + 45 Water + 45 Diphosphate + Prenol-45n teichoic acid-alanine substituted  (cytosol)
   Genes: SPAR113_RS14365 and SPAR113_RS14375 and SPAR113_RS14370 and SPAR113_RS14380
   MetaNetX MNXR28649

3. Teichoic acid D-alanine substituted export
   Peptidoglycan polymer (n-1 subunits) + Prenol-45n teichoic acid-alanine substituted ⇌ glycerol teichoic acid (n=45), linked, D-ala substituted + Undecaprenyl phosphate  (cytosol)
   MetaNetX MNXR28654

4. UDP-N-acetylglucosamine:undecaprenylphosphate N-acetylglucosamine -1-phosphate transferase, EC 2.7.8.33
   UDP-N-acetyl-alpha-D-glucosamine(2-) + Undecaprenyl phosphate → UMP + Undecaprenyl diphospho N-acetyl-glucosamine  (cytosol)
   MetaNetX MNXR81467

5. Minor teichoic acid synthesis (n=30)
   Water + 30 UDP-N-acetyl-D-galactosamine(2-) + 30 UDPglucose ⇌ minor teichoic acid (acetylgalactosamine glucose phosphate, n=30) + 30 UDP + 30 UMP  (cytosol)
   MetaNetX MNXR84311

6. phospho-N-acetylmuramoyl-pentapeptide-transferase (gamma-glutamate), EC 2.7.8.13
   UDP-N-acetylmuramoyl-L-alanyl-gamma-D-glutamyl-L-lysyl-D-alanyl-D-alanine + Undecaprenyl phosphate → Undecaprenyl-diphospho-N-acetylmuramoyl-L-alanyl-gamma-D-glutamyl-L-lysyl-D-alanyl-D-alanine + UMP  (cytosol)
   Genes: SPAR113_RS05415
   MetaNetX MNXR55822

7. UDP-N-acetylglucosamine-N-acetylmuramyl-(pentapeptide)pyrophosphoryl-undecaprenol N-acetylglucosamine transferase, EC 2.4.1.227
   Undecaprenyl-diphospho-N-acetylmuramoyl-L-alanyl-gamma-D-glutamyl-L-lysyl-D-alanyl-D-alanine + UDP-N-acetyl-alpha-D-glucosamine(2-) → proton + Undecaprenyl-diphospho-N-acetylmuramoyl-(N-acetylglucosamine)-L-alanyl-gamma-D-glutamyl-L-lysyl-D-alanyl-D-alanine + UDP  (cytosol)
   Genes: SPAR113_RS06945
   MetaNetX MNXR55984

8. glutamine synthetase (uaaGgla), EC 6.3.1.2
   ATP + Ammonium + Undecaprenyl-diphospho-N-acetylmuramoyl-(N-acetylglucosamine)-L-alanyl-gamma-D-glutamyl-L-lysyl-D-alanyl-D-alanine → ADP + proton + hydrogenphosphate + Undecaprenyl-diphospho-N-acetylmuramoyl-(N-acetylglucosamine)-L-alanyl-D-isoglutaminyl-L-lysyl-D-alanyl-D-alanine  (cytosol)
   Genes: SPAR113_RS06170
   MetaNetX MNXR83020

9. phospho-N-acetylmuramoyl-pentapeptide-transferase (meso-2,6-diaminopimelate), EC 2.7.8.13
   Undecaprenyl phosphate + UDP-N-acetylmuramoyl-L-alanyl-D-glutamyl-meso-2,6-diaminopimeloyl-D-alanyl-D-alanine → Undecaprenyl-diphospho-N-acetylmuramoyl-L-alanyl-D-glutamyl-meso-2,6-diaminopimeloyl-D-alanyl-D-alanine + UMP  (cytosol)
   Genes: SPAR113_RS05415
   MetaNetX MNXR4101

10. UDP-N-acetylglucosamine-N-acetylmuramyl-(pentapeptide)pyrophosphoryl-undecaprenol N-acetylglucosamine transferase, EC 2.4.1.227
   UDP-N-acetyl-alpha-D-glucosamine(2-) + Undecaprenyl-diphospho-N-acetylmuramoyl-L-alanyl-D-glutamyl-meso-2,6-diaminopimeloyl-D-alanyl-D-alanine → proton + Undecaprenyl-diphospho-N-acetylmuramoyl-(N-acetylglucosamine)-L-ala-D-glu-meso-2,6-diaminopimeloyl-D-ala-D-ala + UDP  (cytosol)
   Genes: SPAR113_RS06945
   MetaNetX MNXR55985

11. glutamine synthetase (uaagmda), EC 6.3.1.2
   ATP + Ammonium + Undecaprenyl-diphospho-N-acetylmuramoyl-(N-acetylglucosamine)-L-ala-D-glu-meso-2,6-diaminopimeloyl-D-ala-D-ala → ADP + proton + hydrogenphosphate + Undecaprenyl-diphospho-N-acetylmuramoyl-(N-acetylglucosamine)-L-alanyl-D-glutaminyl-meso-2,6-diaminopimeloyl-D-alanyl-D-alanine  (cytosol)
   Genes: SPAR113_RS06170
   MetaNetX MNXR83021

12. Peptidoglycan subunit synthesis
   Peptidoglycan polymer (n-1 subunits) + proton + Undecaprenyl-diphospho-N-acetylmuramoyl-(N-acetylglucosamine)-L-ala-D-glu-meso-2,6-diaminopimeloyl-D-ala-D-ala → Peptidoglycan polymer (n subunits) + Carbon dioxide + Undecaprenyl diphosphate  (cytosol)
   Genes: SPAR113_RS05545 or SPAR113_RS13975 or SPAR113_RS13435
   MetaNetX MNXR67415

13. undecaprenyl-diphosphatase, EC 3.6.1.27
   Water + Undecaprenyl diphosphate → proton + hydrogenphosphate + Undecaprenyl phosphate  (cytosol)
   Genes: SPAR113_RS05970
   MetaNetX MNXR55989

14. Teichoic acid glucose substituted export
   Peptidoglycan polymer (n-1 subunits) + Prenol-45n teichoic acid-glucose substituted ⇌ glycerol teichoic acid (n=45), linked, glucose substituted + Undecaprenyl phosphate  (cytosol)
   MetaNetX MNXR28653

15. Teichoic acid unsubstituted export
   Peptidoglycan polymer (n-1 subunits) + Prenol-45n teichoic acid ⇌ glycerol teichoic acid (n=45), linked, unsubstituted + Undecaprenyl phosphate  (cytosol)
   MetaNetX MNXR28652

16. Polyglycerol-phosphate alpha-glucosyltransferase
   Prenol-45n teichoic acid + 45 UDPglucose ⇌ 45 proton + Prenol-45n teichoic acid-glucose substituted + 45 UDP  (cytosol)
   MetaNetX MNXR80491

17. glucosamine-1-phosphate N-acetyltransferase, EC 2.3.1.157
   Acetyl-CoA + D-Glucosamine 1-phosphate → N-Acetyl-D-glucosamine 1-phosphate + Coenzyme A + proton  (cytosol)
   Genes: 760854.3.1011_5_4.peg
   MetaNetX MNXR2417

18. glutamine synthetase (uaaAgld), EC 6.3.1.2
   ATP + Ammonium + Undecaprenyl-diphospho-N-acetylmuramoyl-(N-acetylglucosamine)-L-alanyl-D-glutamyl-L-lysyl-D-alanyl-D-alanine → ADP + proton + hydrogenphosphate + Undecaprenyl-diphospho-N-acetylmuramoyl-(N-acetylglucosamine)-L-alanyl-D-glutaminyl-L-lysyl-D-alanyl-D-alanine  (cytosol)
   Genes: SPAR113_RS06170
   MetaNetX MNXR83019

19. Hexadecanoyl(palmitoyl)-glycerol-3-phosphate O-acyltransferase
   Glycerol 3-phosphate + fa6coa,Iso-C16:0 CoA Isohexadecanoyl-CoA ⇌ 1-hexadecanoyl-sn-glycerol 3-phosphate + Coenzyme A  (cytosol)
   Genes: SPAR113_RS04040 and SPAR113_RS07735
   MetaNetX MNXR80496

20. isoheptadecanoyl-UDP-glucosyltransferase (monoglucosyl)
   1,2-Diisoheptadecanoyl-sn-glycerol + UDPglucose ⇌ proton + Monoglucosyl-1,2 diisoheptadecanoylglycerol + UDP  (cytosol)
   MetaNetX MNXR80528

21. isoheptadecanoyl-UDP-glucosyltransferase (diglucosyl)
   Monoglucosyl-1,2 diisoheptadecanoylglycerol + UDPglucose ⇌ Diglucosyl-1,2 diisoheptadecanoylglycerol + proton + UDP  (cytosol)
   MetaNetX MNXR80519

22. isoheptadecanoyl-lipoteichoic acid synthesis (n=24), linked, unsubstituted, EC 2.7.8.12
   24 CDPglycerol + Diglucosyl-1,2 diisoheptadecanoylglycerol ⇌ 24 CMP + 24 proton + Isoheptadecanoyllipoteichoic acid (n=24), linked, unsubstituted  (cytosol)
   MetaNetX MNXR28749

23. Isoheptadecanoyl-lipoteichoic acid synthesis n=24 linked glucose substituted
   Isoheptadecanoyllipoteichoic acid (n=24), linked, unsubstituted + 24 UDPglucose ⇌ 24 proton + Isoheptadecanoyllipoteichoic acid (n=24), linked, glucose substituted + 24 UDP  (cytosol)
   MetaNetX MNXR80537

24. Isoheptadecanoyl-lipoteichoic acid synthesis n=24 unlinked D-alanine substituted
   24 D-alanine + 24 ATP + Isoheptadecanoyllipoteichoic acid (n=24), linked, unsubstituted → 24 AMP + 24 Water + Isoheptadecanoyllipoteichoic acid (n=24), linked, D-alanine substituted + 24 Diphosphate  (cytosol)
   Genes: SPAR113_RS14365
   MetaNetX MNXR28776

25. isoheptadecanoyl-lipoteichoic acid synthesis (n=24), linked, N-acetylglucosamine substituted, EC 2.7.8.-
   Isoheptadecanoyllipoteichoic acid (n=24), linked, unsubstituted + 24 UDP-N-acetyl-alpha-D-glucosamine(2-) ⇌ 24 proton + Isoheptadecanoyllipoteichoic acid (n=24), linked, N-acetyl-D-glucosamine + 24 UDP  (cytosol)
   MetaNetX MNXR67457

26. phosphoglucosamine mutase, EC 5.4.2.10
   D-Glucosamine 1-phosphate ⇌ D-Glucosamine 6-phosphate  (cytosol)
   Genes: 760854.3.1566_3.peg
   MetaNetX MNXR4183

27. Stearoyl-glycerol-3-phosphate O-acyltransferase
   Glycerol 3-phosphate + Stearoyl-CoA (n-C18:0CoA) → 1-octadecanoyl-sn-glycerol 3-phosphate + Coenzyme A  (cytosol)
   Genes: SPAR113_RS07735 and SPAR113_RS04040
   MetaNetX MNXR92341

28. Stearoyl-UDP-glucosyltransferase monoglucosyl
   1,2-Diacyl-sn-glycerol (dioctadecanoyl, n-C18:0) + UDPglucose → proton + Monoglucosyl-1,2 distearoylglycerol + UDP  (cytosol)
   MetaNetX MNXR94335

29. Stearoyl-UDP-glucosyltransferase diglucosyl
   Monoglucosyl-1,2 distearoylglycerol + UDPglucose → Diglucosyl-1,2 distearoylglycerol + proton + UDP  (cytosol)
   MetaNetX MNXR80518

30. stearoyl-lipoteichoic acid synthesis (n=24), linked, unsubstituted, EC 2.7.8.12
   24 CDPglycerol + Diglucosyl-1,2 distearoylglycerol ⇌ 24 CMP + 24 proton + Stearoyllipoteichoic acid (n=24), linked, unsubstituted  (cytosol)
   MetaNetX MNXR28748

31. Stearoyl-lipoteichoic acsd synthesis n=24 linked glucose substituted
   Stearoyllipoteichoic acid (n=24), linked, unsubstituted + 24 UDPglucose ⇌ 24 proton + Stearoyllipoteichoic acid (n=24), linked, glucose substituted + 24 UDP  (cytosol)
   MetaNetX MNXR80536

32. Stearoyl-lipoteichoic acid synthesis n=24 unlinked D-alanine substituted
   24 D-alanine + 24 ATP + Stearoyllipoteichoic acid (n=24), linked, unsubstituted → 24 AMP + 24 Water + 24 Diphosphate + Stearoyllipoteichoic acid (n=24), linked, D-alanine substituted  (cytosol)
   Genes: SPAR113_RS14365
   MetaNetX MNXR28775

33. stearoyl-lipoteichoic acid synthesis (n=24), linked, N-acetylglucosamine substituted, EC 2.7.8.-
   Stearoyllipoteichoic acid (n=24), linked, unsubstituted + 24 UDP-N-acetyl-alpha-D-glucosamine(2-) ⇌ 24 proton + Stearoyllipoteichoic acid (n=24), linked, N-acetyl-D-glucosamine + 24 UDP  (cytosol)
   MetaNetX MNXR67456

34. Tetradecanoyl-CoA(myristoyl)-glycerol-3-phosphate O-acyltransferase
   Glycerol 3-phosphate + Tetradecanoyl-CoA (n-C14:0CoA) ⇌ 1-tetradecanoyl-sn-glycerol 3-phosphate + Coenzyme A  (cytosol)
   Genes: SPAR113_RS07735 and SPAR113_RS04040
   MetaNetX MNXR28660

35. DTDP-4-Dehydrorhamnose 3, 5-Epimerase, EC 5.1.3.13
   dTDP-4-dehydro-6-deoxy-alpha-D-glucose(2-) → dTDP-4-dehydro-6-deoxy-L-mannose(2-)  (cytosol)
   Genes: SPAR113_RS05505
   MetaNetX MNXR74752

36. anteisoheptadecanoyl-lipoteichoic acid synthesis (n=24), linked, unsubstituted, EC 2.7.8.12
   24 CDPglycerol + Diglucosyl-1,2 dianteisoheptadecanoylglycerol ⇌ Anteisoheptadecanoyllipoteichoic acid (n=24), linked, unsubstituted + 24 CMP + 24 proton  (cytosol)
   MetaNetX MNXR28750

37. Anteisoheptadecanoyl-lipoteichoic acid synthesis n=24 linked glucose substituted
   Anteisoheptadecanoyllipoteichoic acid (n=24), linked, unsubstituted + 24 UDPglucose ⇌ Anteisoheptadecanoyllipoteichoic acid (n=24), linked, glucose substituted + 24 proton + 24 UDP  (cytosol)
   MetaNetX MNXR80538

38. Anteisoheptadecanoyl-lipoteichoic acid synthesis n=24 unlinked D-alanine substituted
   Anteisoheptadecanoyllipoteichoic acid (n=24), linked, unsubstituted + 24 D-alanine + 24 ATP → Anteisoheptadecanoyllipoteichoic acid (n=24), linked, D-alanine substituted + 24 AMP + 24 Water + 24 Diphosphate  (cytosol)
   Genes: SPAR113_RS14365
   MetaNetX MNXR28777

39. anteisoheptadecanoyl-lipoteichoic acid synthesis (n=24), linked, N-acetylglucosamine substituted, EC 2.7.8.-
   Anteisoheptadecanoyllipoteichoic acid (n=24), linked, unsubstituted + 24 UDP-N-acetyl-alpha-D-glucosamine(2-) ⇌ Anteisoheptadecanoyllipoteichoic acid (n=24), linked, N-acetyl-D-glucosamine + 24 proton + 24 UDP  (cytosol)
   MetaNetX MNXR67458

40. Myristoyl-lipoteichoic acid synthesis n=24 unlinked D-alanine substituted
   24 D-alanine + 24 ATP + Myristoyllipoteichoic acid (n=24), linked, unsubstituted → 24 AMP + 24 Water + Myristoyllipoteichoic acid (n=24), linked, D-alanine substituted + 24 Diphosphate  (cytosol)
   Genes: SPAR113_RS14365
   MetaNetX MNXR94336

41. Palmitoyl-lipoteichoic acid synthesis n=24 unlinked D-alanine substituted
   24 D-alanine + 24 ATP + Palmitoyllipoteichoic acid (n=24), linked, unsubstituted → 24 AMP + 24 Water + Palmitoyllipoteichoic acid (n=24), linked, D-alanine substituted + 24 Diphosphate  (cytosol)
   Genes: SPAR113_RS14365
   MetaNetX MNXR28773

42. Anteisopentadecanoyl-lipoteichoic acid synthesis n=24 unlinked D-alanine substituted
   Anteisopentadecanoyllipoteichoic acid (n=24), linked, unsubstituted + 24 D-alanine + 24 ATP → Anteisopentadecanoyllipoteichoic acid (n=24), linked, D-alanine substituted + 24 AMP + 24 Water + 24 Diphosphate  (cytosol)
   Genes: SPAR113_RS14365
   MetaNetX MNXR80543

43. Isotetradecanoyl-lipoteichoic acid synthesis n=24 unlinked D-alanine substituted
   24 D-alanine + 24 ATP + Isotetradecanoyllipoteichoic acid (n=24), linked, unsubstituted → 24 AMP + 24 Water + Isotetradecanoyllipoteichoic acid (n=24), linked, D-alanine substituted + 24 Diphosphate  (cytosol)
   Genes: SPAR113_RS14365
   MetaNetX MNXR28778

44. Isopentadecanoyl-lipoteichoic acid synthesis n=24 unlinked D-alanine substituted
   24 D-alanine + 24 ATP + Isopentadecanoyllipoteichoic acid (n=24), linked, unsubstituted → 24 AMP + 24 Water + Isopentadecanoyllipoteichoic acid (n=24), linked, D-alanine substituted + 24 Diphosphate  (cytosol)
   Genes: SPAR113_RS14365
   MetaNetX MNXR28779

45. Isohexadecanoyl-lipoteichoic acid synthesis n=24 unlinked D-alanine substituted
   24 D-alanine + 24 ATP + Isohexadecanoyllipoteichoic acid (n=24), linked, unsubstituted → 24 AMP + 24 Water + Isohexadecanoyllipoteichoic acid (n=24), linked, D-alanine substituted + 24 Diphosphate  (cytosol)
   Genes: SPAR113_RS14365
   MetaNetX MNXR28781

46. UDP-N-acetylenolpyruvoylglucosamine reductase, EC 1.1.1.158
   proton + Nicotinamide adenine dinucleotide phosphate - reduced + UDP-N-acetyl-3-O-(1-carboxyvinyl)-D-glucosamine → Nicotinamide adenine dinucleotide phosphate + UDP-N-acetylmuramate  (cytosol)
   Genes: SPAR113_RS10290
   MetaNetX MNXR55988

47. UDP-N-acetylmuramoyl-L-alanine synthetase, EC 6.3.2.8
   L-alanine + ATP + UDP-N-acetylmuramate → ADP + proton + hydrogenphosphate + UDP-N-acetylmuramoyl-L-alanine  (cytosol)
   Genes: SPAR113_RS10840
   MetaNetX MNXR55986

48. UDP-N-acetylmuramoyl-L-alanyl-D-glutamate synthetase, EC 6.3.2.9
   ATP + D-Glutamate + UDP-N-acetylmuramoyl-L-alanine → ADP + proton + hydrogenphosphate + UDP-N-acetylmuramoyl-L-alanyl-D-glutamate  (cytosol)
   Genes: SPAR113_RS06940
   MetaNetX MNXR5205

49. UDP-N-acetylmuramoyl-L-alanyl-D-glutamyl-meso-2,6-diaminopimelate synthetase, EC 6.3.2.13
   meso-2,6-Diaminoheptanedioate + ATP + UDP-N-acetylmuramoyl-L-alanyl-D-glutamate → ADP + proton + hydrogenphosphate + UDP-N-acetylmuramoyl-L-alanyl-D-gamma-glutamyl-meso-2,6-diaminopimelate  (cytosol)
   MetaNetX MNXR5186

50. UDP-N-acetylmuramoyl-L-alanyl-D-glutamyl-meso-2,6-diaminopimeloyl-D-alanyl-D-alanine synthetase, EC 6.3.2.15
   D-Alanyl-D-alanine + ATP + UDP-N-acetylmuramoyl-L-alanyl-D-gamma-glutamyl-meso-2,6-diaminopimelate → ADP + proton + hydrogenphosphate + UDP-N-acetylmuramoyl-L-alanyl-D-glutamyl-meso-2,6-diaminopimeloyl-D-alanyl-D-alanine  (cytosol)
   MetaNetX MNXR5251

51. Undecaprenyl diphosphate synthase, EC 2.5.1.31
   Farnesyl diphosphate + 8 Isopentenyl diphosphate → 8 Diphosphate + Undecaprenyl diphosphate  (cytosol)
   Genes: SPAR113_RS05070
   MetaNetX MNXR55990

52. URFGTT, EC 2.1.1.-
   2-Octaprenyl-6-methoxy-1,4-benzoquinone + S-Adenosyl-L-methionine → 2-Octaprenyl-3-methyl-6-methoxy-1,4-benzoquinone + S-Adenosyl-L-homocysteine + proton  (cytosol)
   Genes: 760854.3.1583_13.peg
   MetaNetX MNXR56039

Subsystem: Cell wall biosynthesis